Limonene and pinene degradation in Streptococcus pyogenes serotype M12 (strain MGAS9429)
Subsystem of Path2Models BMID000000140407, a genome-scale metabolic model of Streptococcus pyogenes serotype M12 (strain MGAS9429). It holds 3 reactions and 7 genes.
The model assigns no subsystems; reactions are grouped by the KEGG pathway of their KEGG reaction, so a group may be only a fragment of its pathway. Arrows are two-way because the pipeline did not curate directions.

1. alpha-Pinene dehydrogenase, EC 1.14.-.-
   H2O + Myrtenol + an oxidized electron acceptor <-> AH2 + dioxygen + alpha-pinene  (intracellular)
   Genes: MGAS9429_Spy1035
   KEGG R06401

2. alpha-Pinene monooxygenase, EC 1.14.-.-
   H2O + pinocarveol <-> 2 H(+) + dioxygen + alpha-pinene + 2 e(-)  (intracellular)
   Genes: MGAS9429_Spy1035
   KEGG R06404

3. 2,6-Dimethyl-5-methylene-3-oxo-heptanoyl-CoA C-acetyltransferase, EC 2.3.1.-
   CoA + 2,6-Dimethyl-5-methylene-3-oxo-heptanoyl-CoA <-> propionyl-CoA(4-) + 3-Isopropylbut-3-enoyl-CoA  (intracellular)
   Genes: MGAS9429_Spy0983 or MGAS9429_Spy1268 or MGAS9429_Spy1288 or MGAS9429_Spy1477 or MGAS9429_Spy1705 or MGAS9429_Spy1801
   KEGG R06414

Genes: MGAS9429_Spy1035, MGAS9429_Spy0983, MGAS9429_Spy1268, MGAS9429_Spy1288, MGAS9429_Spy1477, MGAS9429_Spy1705, MGAS9429_Spy1801